One subsystem of Pelethosoma_merdigallinarum_corn_gapFilled_adapted (ParkinsonLab/Chicken_microbiome), a genome-scale metabolic model of an organism or community that the file does not name: 18 reactions and 7 genes.
The model file names no subsystems; reactions are grouped by the subsystem or pathway that their identifiers have in BiGG, VMH, KEGG or MetaCyc, so a group may be only a fragment of its pathway.

reaction | equation | compartment | EC | gene rule | PMID
2-phospho-D-glycerate hydro-lyase (phosphoenolpyruvate-forming) | 2-Phospho-D-glycerate <-> H2O + Phosphoenolpyruvate | cytosol | 4.2.1.11 | k141_117_786_175 | -
ATP:pyruvate 2-O-phosphotransferase | H+ + ADP + Phosphoenolpyruvate -> ATP + Pyruvate | cytosol | 2.7.1.40 | k141_124_395_1798 or k141_257_20009_18612 | -
GTP:pyruvate 2-O-phosphotransferase | H+ + Phosphoenolpyruvate + GDP -> Pyruvate + GTP | cytosol | 2.7.1.40 | k141_124_395_1798 or k141_257_20009_18612 | -
CTP:pyruvate 2-O-phosphotransferase | H+ + Phosphoenolpyruvate + CDP -> Pyruvate + CTP | cytosol | 2.7.1.40 | k141_124_395_1798 or k141_257_20009_18612 | -
UTP:pyruvate 2-O-phosphotransferase | H+ + Phosphoenolpyruvate + UDP -> Pyruvate + UTP | cytosol | 2.7.1.40 | k141_124_395_1798 or k141_257_20009_18612 | -
ITP:pyruvate 2-O-phosphotransferase | H+ + Phosphoenolpyruvate + IDP -> Pyruvate + ITP | cytosol | 2.7.1.40 | k141_124_395_1798 or k141_257_20009_18612 | -
dATP:pyruvate 2-O-phosphotransferase | H+ + Phosphoenolpyruvate + dADP -> Pyruvate + dATP | cytosol | 2.7.1.40 | k141_124_395_1798 or k141_257_20009_18612 | -
dGTP:pyruvate 2-O-phosphotransferase | H+ + Phosphoenolpyruvate + dGDP -> Pyruvate + dGTP | cytosol | 2.7.1.40 | k141_124_395_1798 or k141_257_20009_18612 | -
NTP:pyruvate O2-phosphotransferase | H+ + Phosphoenolpyruvate + NDP -> Pyruvate + NTP | cytosol | 2.7.1.40 | k141_124_395_1798 or k141_257_20009_18612 | -
D-fructose-1,6-bisphosphate D-glyceraldehyde-3-phosphate-lyase (glycerone-phosphate-forming) | D-fructose-1,6-bisphosphate <-> Glyceraldehyde3-phosphate + Glycerone-phosphate | cytosol | 4.1.2.13, 4.1.2.7 | k141_185_9260_8415 | -
Sedoheptulose 1,7-bisphosphate D-glyceraldehyde-3-phosphate-lyase | Sedoheptulose 1,7-bisphosphate <-> D-Erythrose4-phosphate + Glycerone-phosphate | cytosol | 4.1.2.13, 4.1.2.7 | k141_185_9260_8415 | -
D-Fructose 1-phosphate D-glyceraldehyde-3-phosphate-lyase | D-fructose-1-phosphate <-> Glycerone-phosphate + D-Glyceraldehyde | cytosol | 4.1.2.13, 4.1.2.7 | k141_185_9260_8415 | -
beta-D-fructose-1,6-bisphosphate D-glyceraldehyde-3-phosphate-lyase (glycerone-phosphate-forming) | 1,6-di-O-phosphonato-beta-D-fructofuranose <-> Glyceraldehyde3-phosphate + Glycerone-phosphate | cytosol | 4.1.2.13, 4.1.2.7 | k141_185_9260_8415 | -
D-Glyceraldehyde-3-phosphate:NAD+ oxidoreductase(phosphorylating) | Phosphate + NAD + Glyceraldehyde3-phosphate <-> H+ + NADH + 1,3-Bisphospho-D-glycerate | cytosol | 1.2.1.12 | k141_67_1040_48 | -
ATP:3-phospho-D-glycerate 1-phosphotransferase | ATP + 3-Phosphoglycerate <-> ADP + 1,3-Bisphospho-D-glycerate | cytosol | 2.7.2.3 | k141_303_6986_5808 | -
2,3-bisphospho-D-glycerate 2-phosphohydrolase | H2O + DPG -> Phosphate + 2 H+ + 3-Phosphoglycerate | cytosol | 5.4.2.11, 3.1.3.13 | k141_379_1118_1798 | -
2-Phospho-D-glycerate 2,3-phosphomutase | 2-Phospho-D-glycerate <-> 3-Phosphoglycerate | cytosol | 5.4.2.11, 3.1.3.13 | k141_379_1118_1798 | -
3-Phospho-D-erythronate hydro-lyase | 3-Phospho-D-erythronate <-> H2O + Phosphoenol-4-deoxy-3-tetrulosonate | cytosol | 4.2.1.11 | k141_117_786_175 | -

Genes: k141_124_395_1798, k141_257_20009_18612, k141_117_786_175, k141_67_1040_48, k141_185_9260_8415, k141_303_6986_5808, k141_379_1118_1798

Subsystem: glycolysis I (from glucose 6-phosphate)